1655.52 (emmamglass/PATHGENN): Metabolism of xenobiotics by cytochrome P450
Organism: Actinomyces naeslundii
20 reactions and 4 genes.
The model file names no subsystems; reactions are grouped by the subsystem or pathway that their identifiers have in BiGG, VMH, KEGG or MetaCyc, so a group may be only a fragment of its pathway.
Gene identifiers with a prefix, such as blo:BL1090, appear to be sequence matches in KEGG and can belong to other species.

- Chloral hydrate + NADH + H+ ⇌ Trichloroethanol + H2O + NAD in the cytosol. Trichloroethanol:NAD+ oxidoreductase (EC 1.1.1.1), encoded by blo:BL1090 or ret:RHE_CH00460 or reh:H16_B1699.
- 2,3-Epoxyaflatoxin B1 + GSH ⇌ Aflatoxin B1exo-8,9-epoxide-GSH in the cytosol. glutathione-S-transferase (EC 2.5.1.18), encoded by rsy:RSUY_14130.
- 2,2-Dichlorooxirane + GSH ⇌ 2-(S-Glutathionyl)acetyl chloride + H+ + Cl- in the cytosol. 1,1-Dichloroethylene-Epoxide:Glutathione S-(Chloroepoxyethyl)Transferase [2-(S-Glutathionyl)Acetyl-Chloride-Forming] (EC 2.5.1.18), encoded by rsy:RSUY_14130.
- TCE + GSH ⇌ DCVG + H+ + Cl- in the cytosol. Trichloroethene:Glutathione S-(1,2-Dichlorovinyl)Transferase (EC 2.5.1.18), encoded by rsy:RSUY_14130.
- GSH + 2-(S-Glutathionyl)acetyl chloride ⇌ 2-(S-Glutathionyl)acetyl glutathione + H+ + Cl- in the cytosol. 2-(S-Glutathionyl)Acetyl-Chloride:Glutathione 2-(S-Glutathionyl)Acetyltransferase (EC 2.5.1.18), encoded by rsy:RSUY_14130.
- Chloroacetyl chloride + GSH ⇌ S-(2-Chloroacetyl)glutathione + H+ + Cl- in the cytosol. Chloroacetyl-Chloride:Glutathione S-Chloroacetyltransferase (EC 2.5.1.18), encoded by rsy:RSUY_14130.
- 1-Nitronaphthalene-5,6-oxide + GSH ⇌ 1-Nitro-5-hydroxy-6-glutathionyl-5,6-dihydronaphthalene in the cytosol. 1-Nitro-5-Hydroxy-6-Glutathionyl-5,6-Dihydronaphthalene Glutathione-Lyase (Epoxide-Forming) (EC 2.5.1.18), encoded by rsy:RSUY_14130.
- 1-Nitronaphthalene-7,8-oxide + GSH ⇌ 1-Nitro-7-hydroxy-8-glutathionyl-7,8-dihydronaphthalene in the cytosol. 1-Nitro-7-Hydroxy-8-Glutathionyl-7,8-Dihydronaphthalene Glutathione-Lyase (Epoxide-Forming) (EC 2.5.1.18), encoded by rsy:RSUY_14130.
- Bromobenzene-2,3-oxide + GSH ⇌ 2,3-Dihydro-2-S-glutathionyl-3-hydroxy bromobenzene in the cytosol. 2,3-Dihydro-2-S-Glutathionyl-3-Hydroxy Bromobenzene Glutathione-Lyase (Epoxide-Forming) (EC 2.5.1.18), encoded by rsy:RSUY_14130.
- Benzo[a]pyrene-cis-7,8-dihydrodiol + GSH ⇌ 7,8-Dihydro-7-hydroxy-8-S-glutathionyl-benzo[a]pyrene + H2O in the cytosol. 7,8-dihydro-7-hydroxy-8-S-glutathionyl-benzo[a]pyrene hydrolase (EC 2.5.1.18), encoded by rsy:RSUY_14130.
- (1S,2R)-Naphthalene epoxide + GSH ⇌ (1S)-Hydroxy-(2S)-glutathionyl-1,2-dihydronaphthalene in the cytosol. (1S)-Hydroxy-(2S)-Glutathionyl-1,2-Dihydronaphthalene Glutathione-Lyase (Epoxide-Forming) (EC 2.5.1.18), encoded by rsy:RSUY_14130.
- 2,2-Dichloroacetaldehyde + GSH ⇌ S-(2,2-Dichloro-1-hydroxy)ethyl glutathione in the cytosol. S-(2,2-Dichloro-1-Hydroxy)Ethyl-Glutathione 2,2-Dichloroacetaldehyde-Lyase (Glutathione-Forming) (EC 2.5.1.18), encoded by rsy:RSUY_14130.
- Benzo[a]pyrene-4,5-oxide + GSH ⇌ 4,5-Dihydro-4-hydroxy-5-S-glutathionyl-benzo[a]pyrene in the cytosol. 4,5-Dihydro-4-Hydroxy-5-S-Glutathionyl-Benzo[A]Pyrene Glutathione-Lyase (Epoxide-Forming) (EC 2.5.1.18), encoded by rsy:RSUY_14130.
- 2-Bromoacetaldehyde + GSH ⇌ HBr + S-(Formylmethyl)glutathione + H+ in the cytosol. 2-Bromoacetaldehyde:Glutathione S-(Formylmethyl)Transferase (EC 2.5.1.18), encoded by rsy:RSUY_14130.
- 1,2-Dibromoethane + GSH ⇌ Glutathione episulfonium ion + H+ + 2 HBr in the cytosol. 1,2-Dibromoethane:Glutathione Ethylenetransferase (EC 2.5.1.18), encoded by rsy:RSUY_14130.
- GSH + (1S,2R)-Naphthalene epoxide ⇌ (1R)-Glutathionyl-(2R)-hydroxy-1,2-dihydronaphthalene in the cytosol. (1R)-Glutathionyl-(2R)-Hydroxy-1,2-Dihydronaphthalene Glutathione-Lyase (Epoxide-Forming) (EC 2.5.1.18), encoded by rsy:RSUY_14130.
- Bromobenzene-3,4-oxide + GSH ⇌ 3,4-Dihydro-3-hydroxy-4-S-glutathionyl bromobenzene in the cytosol. 3,4-Dihydro-3-Hydroxy-4-S-Glutathionyl Bromobenzene Glutathione-Lyase (Epoxide-Forming) (EC 2.5.1.18), encoded by rsy:RSUY_14130.
- GSH + 1-Nitronaphthalene-5,6-oxide ⇌ 1-Nitro-5-glutathionyl-6-hydroxy-5,6-dihydronaphthalene in the cytosol. 1-Nitro-5-Glutathionyl-6-Hydroxy-5,6-Dihydronaphthalene Glutathione-Lyase (Epoxide-Forming) (EC 2.5.1.18), encoded by rsy:RSUY_14130.
- (1R,2S)-Naphthalene epoxide + GSH ⇌ (1R)-Hydroxy-(2R)-glutathionyl-1,2-dihydronaphthalene in the cytosol. (1R)-Hydroxy-(2R)-Glutathionyl-1,2-Dihydronaphthalene Glutathione-Lyase (Epoxide-Forming) (EC 2.5.1.18), encoded by rsy:RSUY_14130.
- GSH + 1-Nitronaphthalene-7,8-oxide ⇌ 1-Nitro-7-glutathionyl-8-hydroxy-7,8-dihydronaphthalene in the cytosol. 1-Nitro-7-Glutathionyl-8-Hydroxy-7,8-Dihydronaphthalene Glutathione-Lyase (Epoxide-Forming) (EC 2.5.1.18), encoded by rsy:RSUY_14130.